Cysteine and methionine metabolism in Campylobacter jejuni subsp. jejuni 81116
Subsystem of 407148.6 (emmamglass/PATHGENN), a genome-scale metabolic model of Campylobacter jejuni subsp. jejuni 81116. It holds 20 reactions and 19 genes.
The model file names no subsystems; reactions are grouped by the subsystem or pathway that their identifiers have in BiGG, VMH, KEGG or MetaCyc, so a group may be only a fragment of its pathway.
Gene identifiers with a prefix, such as cjj:CJJ81176_1615, appear to be sequence matches in KEGG and can belong to other species.

- L-Serine ⇌ Dehydroalanine + H2O in the cytosol. L-Serine hydro-lyase (deaminating) (EC 4.3.1.17), encoded by cjj:CJJ81176_1615.
- methylthioribose-1-phosphate ⇌ methylthioribulose-1-phosphate in the cytosol. 5-Methylthio-5-deoxy-D-ribose-1-phosphate ketol-isomerase (EC 5.3.1.23), encoded by aae:aq_2114.
- (2R)-3-Sulfolactate + NAD ⇌ NADH + H+ + 3-Sulfopyruvate in the cytosol. (R)-2-hydroxyacid:NAD+ oxidoreductase (EC 1.1.1.272, 1.1.1.337), encoded by cju:C8J_0493.
- L-Cysteate + 2-Oxoglutarate ⇌ 3-Sulfopyruvate + L-Glutamate in the cytosol. L-Cysteate:2-oxoglutarate aminotransferase (EC 2.6.1.1), encoded by cju:C8J_0713.
- 3-Sulfinoalanine + 2-Oxoglutarate ⇌ 3-Sulfinopyruvate + L-Glutamate in the cytosol. 3-Sulfino-L-Alanine:2-Oxoglutarate Aminotransferase (EC 2.6.1.1), encoded by cju:C8J_0713.
- Mercaptopyruvate + L-Glutamate ⇌ 2-Oxoglutarate + L-Cysteine in the cytosol. CGT (EC 2.6.1.1, 2.6.1.3), encoded by cju:C8J_0713.
- H2O + L-Cysteine → NH3 + Pyruvate + H+ + H2S in the cytosol. L-Cysteine Hydrogen-Sulfide-Lyase (Deaminating; Pyruvate-Forming) (EC 4.1.99.1, 4.4.1.1, 4.4.1.28), encoded by cju:C8J_1308.
- L-Cystine + H2O ⇌ Thiocysteine + NH3 + Pyruvate in the cytosol. L-Cystine L-Cysteine-Lyase (Deaminating) (EC 4.4.1.1, 4.4.1.8), encoded by cju:C8J_1308.
- H2S + O-Acetyl-L-serine → Acetate + L-Cysteine in the cytosol. Cysteine Synthase (EC 2.5.1.47, 2.5.1.65), encoded by cju:C8J_0848.
- (2R)-2-azaniumyl-4-{[(2R)-2-azaniumyl-2-carboxylatoethyl]sulfanyl}butanoate + H2O → NH3 + Pyruvate + Homocysteine in the cytosol. Beta-cystathionase (EC 4.4.1.8), encoded by cju:C8J_1308.
- 5-Methyltetrahydrofolate + Homocysteine ⇌ L-Methionine + Tetrahydrofolate in the cytosol. 5-Methyltetrahydrofolate:L-homocysteine S-methyltransferase (EC 2.1.1.13), encoded by daa:AKL17_2636.
- H2O + L-Methionine → MTTL + NH3 + 2-Oxobutyrate in the cytosol. L-Methionine methanethiol-lyase (deaminating) (EC 4.4.1.11), encoded by cbi:CLJ_B0032.
- H2O + ATP + L-Methionine → Phosphate + PPi + S-Adenosyl-L-methionine + H+ in the cytosol. Methionine Adenosyltransferase (EC 2.5.1.6), encoded by cjx:BN867_10880.
- DNA cytosine + S-Adenosyl-L-methionine ⇌ DNA 5-methylcytosine + S-Adenosyl-homocysteine + H+ in the cytosol. DNA (cytosine-5-)-methyltransferase (EC 2.1.1.37), encoded by cju:C8J_0133 or ank:AnaeK_3948 or mbh:MMB_0688.
- H2O + S-Adenosyl-homocysteine ⇌ S-Ribosylhomocysteine + Adenine in the cytosol. S-Adenosyl-L-homocysteine homocysteinylribohydrolase (EC 3.2.2.9), encoded by cjj:CJJ81176_0152 or ctak:4412677_00182.
- H2O + 5-Methylthioadenosine ⇌ 5-Methylthio-D-ribose + Adenine in the cytosol. 5'-methylthioadenosine nucleosidase (EC 3.2.2.16, 3.2.2.9), encoded by cjj:CJJ81176_0152 or ctak:4412677_00182.
- S-Ribosylhomocysteine → N-(3-Oxododecanoyl)homoserine lactone + Homocysteine in the cytosol. S-(5-deoxy-D-ribos-5-yl)-L-homocysteine homocysteine-lyase[(4S)-4,5-dihydroxypentan-2,3-dione-forming] (EC 4.4.1.21), encoded by cju:C8J_1142.
- Homocysteine + 5-Methyltetrahydropteroyltri-L-glutamate → L-Methionine + Tetrahydropteroyltri-L-glutamate in the cytosol. 5-Methyltetrahydropteroyltriglutamate---Homocysteine S-Methyltransferase (EC 2.1.1.14), encoded by cju:C8J_1145.
- Acetyl-CoA + L-Serine ⇌ CoA + O-Acetyl-L-serine in the cytosol. Serine Acetyltransferase (EC 2.3.1.30), encoded by lic:LIC_12184 or cju:C8J_0714.
- 3-Mercaptolactate + NAD ⇌ NADH + H+ + Mercaptopyruvate in the cytosol. 3-Mercaptolactate:NAD+ oxidoreductase (EC 1.1.1.27), encoded by cju:C8J_1111.